Riboflavin metabolism in Methanosarcina barkeri str. Fusaro
Subsystem of Methanosarcina_barkeri_str._fusaro_SEED_model (yw595/SEED), a genome-scale metabolic model of Methanosarcina barkeri str. Fusaro. It holds 8 reactions and 4 genes.
The model file names no subsystems; reactions are grouped by the subsystem or pathway that their identifiers have in BiGG, VMH, KEGG or MetaCyc, so a group may be only a fragment of its pathway.

reaction | equation | compartment | EC | gene rule | PMID
rxn00391: Riboflavin-5-phosphate phosphohydrolase (acid optimum) | H2O + FMN => Phosphate + H+ + Riboflavin | cytosol | 3.1.3.2 | MBd4422 | -
rxn05040: 3,4-Dihydroxy-2-butanone 4-phosphate synthase | D-Ribulose5-phosphate => Formate + H+ + 3-4-dihydroxy-2-butanone4-phosphate | cytosol | 4.1.99.12 | MBd3619 | -
rxn03080: 6,7-Dimethyl-8-(1-D-ribityl)lumazine:6,7-dimethyl-8-(1-D-ribityl) | 4--1-D-Ribitylamino-5-aminouracil + 3-4-dihydroxy-2-butanone4-phosphate => 2 H2O + Phosphate + H+ + 6-7-Dimethyl-8--1-D-ribityllumazine | cytosol | 2.5.1.78 | MBd2321andMBd2322 | -
rxn00048: 6,7-Dimethyl-8-(1-D-ribityl)lumazine:6,7-dimethyl-8-(1-D-ribityl) | 2 6-7-Dimethyl-8--1-D-ribityllumazine => Riboflavin + 4--1-D-Ribitylamino-5-aminouracil | cytosol | 2.5.1.9 | MBd2321andMBd2322 | -
rxn10504: 2,5-diamino-6-ribosylamino-4(3H)-pyrimidinone 5'-phosphate reductase | NADH + H+ + 2,5-Diamino-6-(5'-phosphoribosylamino)-4-pyrimidineone => NAD + 2,5-diamino-6-ribitylamino-4(3H)-pyrimidinone 5'-phosphate | cytosol | 1.1.1.302 | MBd4181andMBd4359 | -
rxn10506: 2,5-diamino-6-ribitylamino-4(3H)-pyrimidinone 5'-phosphate deaminase | H2O + H+ + 2,5-diamino-6-ribitylamino-4(3H)-pyrimidinone 5'-phosphate => NH3 + 5-Amino-6--5-phosphoribitylaminouracil | cytosol | 3.5.4.- | MBd4181andMBd4359 | -
rxn05039: pyrimidine phosphatase | H2O + 5-Amino-6--5-phosphoribitylaminouracil => Phosphate + H+ + 4--1-D-Ribitylamino-5-aminouracil | cytosol | 3.1.3.- | unknown gene | -
rxn10505: 2,5-diamino-6-ribosylamino-4(3H)-pyrimidinone 5'-phosphate reductase (nadph) | NADPH + H+ + 2,5-Diamino-6-(5'-phosphoribosylamino)-4-pyrimidineone => NADP + 2,5-diamino-6-ribitylamino-4(3H)-pyrimidinone 5'-phosphate | cytosol | 1.1.1.302 | MBd4181andMBd4359 | -